Transport, Inner Membrane in Escherichia coli str. K-12 substr. MG1655 (part 2 of 2)
Subsystem of glcAnaerobicNH4_2 (SBRG/MetPath), a genome-scale metabolic model of Escherichia coli str. K-12 substr. MG1655. It holds 332 reactions and 248 genes.

reaction | equation | compartment | EC | gene rule | PMID
Na+/myo-inositol symporter (periplasm) | Myo-Inositol [periplasm] + Sodium [periplasm] -> Myo-Inositol [cytosol] + Sodium [cytosol] | several | - | yidK | -
Inosine transport in via proton symport (periplasm) | H+ [periplasm] + Inosine [periplasm] -> H+ [cytosol] + Inosine [cytosol] | several | - | nupG | -
Inosine transport in via proton symport (periplasm) | H+ [periplasm] + Inosine [periplasm] <-> H+ [cytosol] + Inosine [cytosol] | several | - | xapB | -
Isethionate transport via ABC system (periplasm) | ATP [cytosol] + H2O [cytosol] + Isethionic acid [periplasm] -> ADP [cytosol] + H+ [cytosol] + Isethionic acid [cytosol] + Phosphate [cytosol] | several | - | (tauA and tauB and tauC) or (ssuA and ssuB and ssuC) | -
KDO(2)-lipid IV A transport via ABC system (periplasm) | ATP [cytosol] + H2O [cytosol] + KDO(2)-lipid IV(A) [cytosol] -> ADP [cytosol] + H+ [cytosol] + Phosphate [cytosol] + KDO(2)-lipid IV(A) [periplasm] | several | - | msbA | -
L-lactate reversible transport via proton symport (periplasm) | H+ [periplasm] + L-Lactate [periplasm] <-> H+ [cytosol] + L-Lactate [cytosol] | several | - | lldP or glcA | -
L-alanyl-D-glutamate transport in via proton symport (periplasm) | L-alanine-D-glutamate [periplasm] + H+ [periplasm] -> L-alanine-D-glutamate [cytosol] + H+ [cytosol] | several | - | dtpA or dtpB or dtpC or dtpD | -
L-alanyl-L-glutamate transport in via proton symport (periplasm) | L-alanine-L-glutamate [periplasm] + H+ [periplasm] -> L-alanine-L-glutamate [cytosol] + H+ [cytosol] | several | - | dtpA or dtpB or dtpC or dtpD | -
L-leucine transport via ABC system (periplasm) | ATP [cytosol] + H2O [cytosol] + L-Leucine [periplasm] -> ADP [cytosol] + H+ [cytosol] + L-Leucine [cytosol] + Phosphate [cytosol] | several | - | (livF and livG and livH and livJ and livM) or (livF and livG and livH and livK and livM) | -
L-leucine reversible transport via proton symport (periplasm) | H+ [periplasm] + L-Leucine [periplasm] <-> H+ [cytosol] + L-Leucine [cytosol] | several | - | brnQ | -
Lipoate transport via proton symport (periplasm) | H+ [periplasm] + Lipoate [periplasm] -> H+ [cytosol] + Lipoate [cytosol] | several | - | - | -
L-Lyxose transport via proton symport (periplasm) | H+ [periplasm] + L-Lyxose [periplasm] -> H+ [cytosol] + L-Lyxose [cytosol] | several | - | rhaT | -
D-Malate transport via proton symport (2 H) (periplasm) | 2 H+ [periplasm] + D-Malate [periplasm] -> 2 H+ [cytosol] + D-Malate [cytosol] | several | - | dctA | -
Maltohexaose transport via ABC system (periplasm) | ATP [cytosol] + H2O [cytosol] + Maltohexaose [periplasm] -> ADP [cytosol] + H+ [cytosol] + Maltohexaose [cytosol] + Phosphate [cytosol] | several | - | malE and malF and malG and malK | -
Maltopentaose transport via ABC system (periplasm) | ATP [cytosol] + H2O [cytosol] + Maltopentaose [periplasm] -> ADP [cytosol] + H+ [cytosol] + Maltopentaose [cytosol] + Phosphate [cytosol] | several | - | malE and malF and malG and malK | -
Maltotriose transport via ABC system (periplasm) | ATP [cytosol] + H2O [cytosol] + Maltotriose [periplasm] -> ADP [cytosol] + H+ [cytosol] + Maltotriose [cytosol] + Phosphate [cytosol] | several | 3.6.3 | malE and malF and malG and malK | -
Maltotetraose transport via ABC system (periplasm) | ATP [cytosol] + H2O [cytosol] + Maltotetraose [periplasm] -> ADP [cytosol] + H+ [cytosol] + Maltotetraose [cytosol] + Phosphate [cytosol] | several | 3.6.3 | malE and malF and malG and malK | -
Maltose transport via ABC system (periplasm) | ATP [cytosol] + H2O [cytosol] + Maltose [periplasm] -> ADP [cytosol] + H+ [cytosol] + Maltose [cytosol] + Phosphate [cytosol] | several | 3.6.3.19 | malE and malF and malG and malK | -
Maltose transport via PEP:Pyr PTS (periplasm) | Phosphoenolpyruvate [cytosol] + Maltose [periplasm] -> Maltose 6'-phosphate [cytosol] + Pyruvate [cytosol] | several | - | crr and malX and ptsH and ptsI | -
Mannose-6-phosphate transport via phosphate antiport (periplasm) | 2 Phosphate [cytosol] + D-Mannose 6-phosphate [periplasm] -> D-Mannose 6-phosphate [cytosol] + 2 Phosphate [periplasm] | several | - | uhpT | -
2-O-alpha-mannosyl-D-glycerate transport via PEP:Pyr PTS (periplasm) | Phosphoenolpyruvate [cytosol] + 2(alpha-D-Mannosyl)-D-glycerate [periplasm] -> 2(alpha-D-Mannosyl-6-phosphate)-D-glycerate [cytosol] + Pyruvate [cytosol] | several | - | mngA and ptsH and ptsI | -
D-mannose transport via PEP:Pyr PTS (periplasm) | Phosphoenolpyruvate [cytosol] + D-Mannose [periplasm] -> D-Mannose 6-phosphate [cytosol] + Pyruvate [cytosol] | several | - | manX and manY and manZ and ptsH and ptsI | -
Methanol reversible transport via diffusion (periplasm) | Methanol [periplasm] <-> Methanol [cytosol] | several | - | none (spontaneous) | -
D-methionine transport via ABC system (periplasm) | ATP [cytosol] + H2O [cytosol] + D-Methionine [periplasm] -> ADP [cytosol] + H+ [cytosol] + D-Methionine [cytosol] + Phosphate [cytosol] | several | - | metI and metN and metQ | -
L-methionine S-oxide transport via ABC system (periplasm) | ATP [cytosol] + H2O [cytosol] + L-Methionine Sulfoxide [periplasm] -> ADP [cytosol] + H+ [cytosol] + L-Methionine Sulfoxide [cytosol] + Phosphate [cytosol] | several | - | - | -
L-methionine R-oxide transport via ABC system (periplasm) | ATP [cytosol] + H2O [cytosol] + L-methionine-R-sulfoxide [periplasm] -> ADP [cytosol] + H+ [cytosol] + L-methionine-R-sulfoxide [cytosol] + Phosphate [cytosol] | several | - | - | -
L-methionine transport via ABC system (periplasm) | ATP [cytosol] + H2O [cytosol] + L-Methionine [periplasm] -> ADP [cytosol] + H+ [cytosol] + L-Methionine [cytosol] + Phosphate [cytosol] | several | - | metI and metN and metQ | -
S-methylmethionine permease (periplasm) | H+ [periplasm] + S-Methyl-L-methionine [periplasm] -> H+ [cytosol] + S-Methyl-L-methionine [cytosol] | several | - | mmuP | -
Mannitol transport via PEP:Pyr PTS (periplasm) | Phosphoenolpyruvate [cytosol] + D-Mannitol [periplasm] -> D-Mannitol 1-phosphate [cytosol] + Pyruvate [cytosol] | several | - | mtlA and ptsH and ptsI | -
Manganese (Mn+2) transport in via proton symport (periplasm) | H+ [periplasm] + Mn2+ [periplasm] -> H+ [cytosol] + Mn2+ [cytosol] | several | - | mntH | -
Methanesulfonate transport via ABC system (periplasm) | ATP [cytosol] + H2O [cytosol] + Methanesulfonate [periplasm] -> ADP [cytosol] + H+ [cytosol] + Methanesulfonate [cytosol] + Phosphate [cytosol] | several | - | ssuA and ssuB and ssuC | -
Nicotinic acid uptake (periplasm) | Nicotinate [periplasm] -> Nicotinate [cytosol] | several | - | - | -
NMN permease (periplasm) | NMN [periplasm] -> NMN [cytosol] | several | - | pnuC | -
NMN transport via NMN glycohydrolase (periplasm) | H2O [cytosol] + NMN [periplasm] -> H+ [cytosol] + Nicotinamide [cytosol] + Alpha-D-Ribose 5-phosphate [cytosol] | several | 3.2.2.14 | - | -
Orotate transport via proton symport (2 H) (periplasm) | 2 H+ [periplasm] + Orotate [periplasm] -> 2 H+ [cytosol] + Orotate [cytosol] | several | - | dctA | -
Phosphatidate transport via ABC system (n-C12:0, periplasm) | ATP [cytosol] + H2O [cytosol] + 1,2-didodecanoyl-sn-glycerol 3-phosphate [cytosol] -> ADP [cytosol] + H+ [cytosol] + Phosphate [cytosol] + 1,2-didodecanoyl-sn-glycerol 3-phosphate [periplasm] | several | - | msbA | -
Phosphatidate transport via ABC system (n-C14:0, periplasm) | ATP [cytosol] + H2O [cytosol] + 1,2-ditetradecanoyl-sn-glycerol 3-phosphate [cytosol] -> ADP [cytosol] + H+ [cytosol] + Phosphate [cytosol] + 1,2-ditetradecanoyl-sn-glycerol 3-phosphate [periplasm] | several | - | msbA | -
Phosphatidate transport via ABC system (n-C14:1, periplasm) | ATP [cytosol] + H2O [cytosol] + 1,2-ditetradec-7-enoyl-sn-glycerol 3-phosphate [cytosol] -> ADP [cytosol] + H+ [cytosol] + Phosphate [cytosol] + 1,2-ditetradec-7-enoyl-sn-glycerol 3-phosphate [periplasm] | several | - | msbA | -
Phosphatidate transport via ABC system (n-C16:0, periplasm) | ATP [cytosol] + H2O [cytosol] + 1,2-dihexadecanoyl-sn-glycerol 3-phosphate [cytosol] -> ADP [cytosol] + H+ [cytosol] + Phosphate [cytosol] + 1,2-dihexadecanoyl-sn-glycerol 3-phosphate [periplasm] | several | - | msbA | -
Phosphatidate transport via ABC system (n-C16:1, periplasm) | ATP [cytosol] + H2O [cytosol] + 1,2-dihexadec-9-enoyl-sn-glycerol 3-phosphate [cytosol] -> ADP [cytosol] + H+ [cytosol] + Phosphate [cytosol] + 1,2-dihexadec-9-enoyl-sn-glycerol 3-phosphate [periplasm] | several | - | msbA | -
Phosphatidate transport via ABC system (n-C18:0, periplasm) | ATP [cytosol] + H2O [cytosol] + 1,2-dioctadecanoyl-sn-glycerol 3-phosphate [cytosol] -> ADP [cytosol] + H+ [cytosol] + Phosphate [cytosol] + 1,2-dioctadecanoyl-sn-glycerol 3-phosphate [periplasm] | several | - | msbA | -
Phosphatidate transport via ABC system (n-C18:1, periplasm) | ATP [cytosol] + H2O [cytosol] + 1,2-dioctadec-11-enoyl-sn-glycerol 3-phosphate [cytosol] -> ADP [cytosol] + H+ [cytosol] + Phosphate [cytosol] + 1,2-dioctadec-11-enoyl-sn-glycerol 3-phosphate [periplasm] | several | - | msbA | -
Phenylacetaldehyde reversible transport via proton symport (periplasm) | H+ [periplasm] + Phenylacetaldehyde [periplasm] <-> H+ [cytosol] + Phenylacetaldehyde [cytosol] | several | - | - | -
Phosphatidylethanolamine transport via ABC system (n-C12:0, periplasm) | ATP [cytosol] + H2O [cytosol] + Phosphatidylethanolamine (didodecanoyl, n-C12:0) [cytosol] -> ADP [cytosol] + H+ [cytosol] + Phosphate [cytosol] + Phosphatidylethanolamine (didodecanoyl, n-C12:0) [periplasm] | several | - | msbA | -
Phosphatidylethanolamine transport via ABC system (n-C14:0, periplasm) | ATP [cytosol] + H2O [cytosol] + Phosphatidylethanolamine (ditetradecanoyl, n-C14:0) [cytosol] -> ADP [cytosol] + H+ [cytosol] + Phosphate [cytosol] + Phosphatidylethanolamine (ditetradecanoyl, n-C14:0) [periplasm] | several | - | msbA | -
Phosphatidylethanolamine transport via ABC system (n-C14:1, periplasm) | ATP [cytosol] + H2O [cytosol] + Phosphatidylethanolamine (ditetradec-7-enoyl, n-C14:1) [cytosol] -> ADP [cytosol] + H+ [cytosol] + Phosphate [cytosol] + Phosphatidylethanolamine (ditetradec-7-enoyl, n-C14:1) [periplasm] | several | - | msbA | -
Phosphatidylethanolamine transport via ABC system (n-C16:0, periplasm) | ATP [cytosol] + H2O [cytosol] + Phosphatidylethanolamine (dihexadecanoyl, n-C16:0) [cytosol] -> ADP [cytosol] + H+ [cytosol] + Phosphate [cytosol] + Phosphatidylethanolamine (dihexadecanoyl, n-C16:0) [periplasm] | several | - | msbA | -
Phosphatidylethanolamine transport via ABC system (n-C16:1, periplasm) | ATP [cytosol] + H2O [cytosol] + Phosphatidylethanolamine (dihexadec-9enoyl, n-C16:1) [cytosol] -> ADP [cytosol] + H+ [cytosol] + Phosphate [cytosol] + Phosphatidylethanolamine (dihexadec-9enoyl, n-C16:1) [periplasm] | several | - | msbA | -
Phosphatidylethanolamine transport via ABC system (n-C18:0, periplasm) | ATP [cytosol] + H2O [cytosol] + Phosphatidylethanolamine (dioctadecanoyl, n-C18:0) [cytosol] -> ADP [cytosol] + H+ [cytosol] + Phosphate [cytosol] + Phosphatidylethanolamine (dioctadecanoyl, n-C18:0) [periplasm] | several | - | msbA | -
Phosphatidylethanolamine transport via ABC system (n-C18:1, periplasm) | ATP [cytosol] + H2O [cytosol] + Phosphatidylethanolamine (dioctadec-11-enoyl, n-C18:1) [cytosol] -> ADP [cytosol] + H+ [cytosol] + Phosphate [cytosol] + Phosphatidylethanolamine (dioctadec-11-enoyl, n-C18:1) [periplasm] | several | - | msbA | -
Phosphatidylglycerol transport via ABC system (n-C12:0, periplasm) | ATP [cytosol] + H2O [cytosol] + Phosphatidylglycerol (didodecanoyl, n-C12:0) [cytosol] -> ADP [cytosol] + H+ [cytosol] + Phosphate [cytosol] + Phosphatidylglycerol (didodecanoyl, n-C12:0) [periplasm] | several | - | msbA | -
Phosphatidylglycerol transport via ABC system (n-C14:0, periplasm) | ATP [cytosol] + H2O [cytosol] + Phosphatidylglycerol (ditetradecanoyl, n-C14:0) [cytosol] -> ADP [cytosol] + H+ [cytosol] + Phosphate [cytosol] + Phosphatidylglycerol (ditetradecanoyl, n-C14:0) [periplasm] | several | - | msbA | -
Phosphatidylglycerol transport via ABC system (n-C14:1, periplasm) | ATP [cytosol] + H2O [cytosol] + Phosphatidylglycerol (ditetradec-7-enoyl, n-C14:1) [cytosol] -> ADP [cytosol] + H+ [cytosol] + Phosphate [cytosol] + Phosphatidylglycerol (ditetradec-7-enoyl, n-C14:1) [periplasm] | several | - | msbA | -
Phosphatidylglycerol transport via ABC system (n-C16:0, periplasm) | ATP [cytosol] + H2O [cytosol] + Phosphatidylglycerol (dihexadecanoyl, n-C16:0) [cytosol] -> ADP [cytosol] + H+ [cytosol] + Phosphate [cytosol] + Phosphatidylglycerol (dihexadecanoyl, n-C16:0) [periplasm] | several | - | msbA | -
Phosphatidylglycerol transport via ABC system (n-C16:1, periplasm) | ATP [cytosol] + H2O [cytosol] + Phosphatidylglycerol (dihexadec-9-enoyl, n-C16:1) [cytosol] -> ADP [cytosol] + H+ [cytosol] + Phosphate [cytosol] + Phosphatidylglycerol (dihexadec-9-enoyl, n-C16:1) [periplasm] | several | - | msbA | -
Phosphatidylglycerol transport via ABC system (n-C18:0, periplasm) | ATP [cytosol] + H2O [cytosol] + Phosphatidylglycerol (dioctadecanoyl, n-C18:0) [cytosol] -> ADP [cytosol] + H+ [cytosol] + Phosphate [cytosol] + Phosphatidylglycerol (dioctadecanoyl, n-C18:0) [periplasm] | several | - | msbA | -
Phosphatidylglycerol transport via ABC system (n-C18:1, periplasm) | ATP [cytosol] + H2O [cytosol] + Phosphatidylglycerol (dioctadec-11-enoyl, n-C18:1) [cytosol] -> ADP [cytosol] + H+ [cytosol] + Phosphate [cytosol] + Phosphatidylglycerol (dioctadec-11-enoyl, n-C18:1) [periplasm] | several | - | msbA | -
Phosphatidylglycerophosphate transport via ABC system (n-C12:0, periplasm) | ATP [cytosol] + H2O [cytosol] + Phosphatidylglycerophosphate (didodecanoyl, n-C12:0) [cytosol] -> ADP [cytosol] + H+ [cytosol] + Phosphate [cytosol] + Phosphatidylglycerophosphate (didodecanoyl, n-C12:0) [periplasm] | several | - | msbA | -
Phosphatidylglycerophosphate transport via ABC system (n-C14:0, periplasm) | ATP [cytosol] + H2O [cytosol] + Phosphatidylglycerophosphate (ditetradecanoyl, n-C14:0) [cytosol] -> ADP [cytosol] + H+ [cytosol] + Phosphate [cytosol] + Phosphatidylglycerophosphate (ditetradecanoyl, n-C14:0) [periplasm] | several | - | msbA | -
Phosphatidylglycerophosphate transport via ABC system (n-C14:1, periplasm) | ATP [cytosol] + H2O [cytosol] + Phosphatidylglycerophosphate (ditetradec-7-enoyl, n-C14:1) [cytosol] -> ADP [cytosol] + H+ [cytosol] + Phosphate [cytosol] + Phosphatidylglycerophosphate (ditetradec-7-enoyl, n-C14:1) [periplasm] | several | - | msbA | -
Phosphatidylglycerophosphate transport via ABC system (n-C16:0, periplasm) | ATP [cytosol] + H2O [cytosol] + Phosphatidylglycerophosphate (dihexadecanoyl, n-C16:0) [cytosol] -> ADP [cytosol] + H+ [cytosol] + Phosphate [cytosol] + Phosphatidylglycerophosphate (dihexadecanoyl, n-C16:0) [periplasm] | several | - | msbA | -
Phosphatidylglycerophosphate transport via ABC system (n-C16:1, periplasm) | ATP [cytosol] + H2O [cytosol] + Phosphatidylglycerophosphate (dihexadec-9-enoyl, n-C16:1) [cytosol] -> ADP [cytosol] + H+ [cytosol] + Phosphate [cytosol] + Phosphatidylglycerophosphate (dihexadec-9-enoyl, n-C16:1) [periplasm] | several | - | msbA | -
Phosphatidylglycerophosphate transport via ABC system (n-C18:0, periplasm) | ATP [cytosol] + H2O [cytosol] + Phosphatidylglycerophosphate (dioctadecanoyl, n-C18:0) [cytosol] -> ADP [cytosol] + H+ [cytosol] + Phosphate [cytosol] + Phosphatidylglycerophosphate (dioctadecanoyl, n-C18:0) [periplasm] | several | - | msbA | -
Phosphatidylglycerophosphate transport via ABC system (n-C18:1, periplasm) | ATP [cytosol] + H2O [cytosol] + Phosphatidylglycerophosphate (dioctadec-11-enoyl, n-C18:1) [cytosol] -> ADP [cytosol] + H+ [cytosol] + Phosphate [cytosol] + Phosphatidylglycerophosphate (dioctadec-11-enoyl, n-C18:1) [periplasm] | several | - | msbA | -
Protoheme transport via ABC system (periplasm) | ATP [cytosol] + H2O [cytosol] + Protoheme [cytosol] -> ADP [cytosol] + H+ [cytosol] + Phosphate [cytosol] + Protoheme [periplasm] | several | 3.6.3.41 | ccmA and ccmB and ccmC and ccmD and ccmE | -
L-phenylalanine reversible transport via proton symport (periplasm) | H+ [periplasm] + L-Phenylalanine [periplasm] <-> H+ [cytosol] + L-Phenylalanine [cytosol] | several | - | yddG or aroP or pheP | -
Pantothenate sodium symporter (periplasm) | Sodium [periplasm] + (R)-Pantothenate [periplasm] -> Sodium [cytosol] + (R)-Pantothenate [cytosol] | several | - | panF | -
Propanal transport via channel (periplasm) | Propanal [cytosol] <-> Propanal [periplasm] | several | - | - | -
Na+/Propionate symporter (periplasm) | Sodium [periplasm] + Propionate (n-C3:0) [periplasm] -> Sodium [cytosol] + Propionate (n-C3:0) [cytosol] | several | - | putP | -
3-phenylpropionate transport via proton symport, reversible (periplasm) | H+ [periplasm] + Phenylpropanoate [periplasm] <-> H+ [cytosol] + Phenylpropanoate [cytosol] | several | - | hcaT | -
L-Prolinylglycine (Pro-Gly) transport via ABC system (periplasm) | ATP [cytosol] + H2O [cytosol] + L-Prolinylglycine [periplasm] -> ADP [cytosol] + H+ [cytosol] + Phosphate [cytosol] + L-Prolinylglycine [cytosol] | several | - | dppA and dppB and dppC and dppD and dppF | -
L-proline transport via ABC system (periplasm) | ATP [cytosol] + H2O [cytosol] + L-Proline [periplasm] -> ADP [cytosol] + H+ [cytosol] + Phosphate [cytosol] + L-Proline [cytosol] | several | - | proV and proW and proX | -
L-proline reversible transport via proton symport (periplasm) | H+ [periplasm] + L-Proline [periplasm] <-> H+ [cytosol] + L-Proline [cytosol] | several | - | proP | -
Na+/Proline-L symporter (periplasm) | Sodium [periplasm] + L-Proline [periplasm] -> Sodium [cytosol] + L-Proline [cytosol] | several | - | putP | -
Psicoselysine transport via proton symport (periplasm) | H+ [periplasm] + Psicoselysine [periplasm] -> H+ [cytosol] + Psicoselysine [cytosol] | several | - | frlA | -
Putrescine transport via ABC system (periplasm) | ATP [cytosol] + H2O [cytosol] + Putrescine [periplasm] -> ADP [cytosol] + H+ [cytosol] + Phosphate [cytosol] + Putrescine [cytosol] | several | 3.6.3.31 | (potF and potG and potH and potI) or (potA and potB and potC and potD) or (ydcS and ydcT and ydcU and ydcV) | -
Putrescine/ornithine antiporter (periplasm) | Ornithine [cytosol] + Putrescine [periplasm] <-> Putrescine [cytosol] + Ornithine [periplasm] | several | - | potE | -
Arginine/ornithine antiporter (periplasm) | Ornithine [cytosol] + L-Arginine [periplasm] <-> L-Arginine [cytosol] + Ornithine [periplasm] | several | - | ydgI | -
Arginine/agmatine antiport (periplasm) | Agmatine [cytosol] + L-Arginine [periplasm] <-> L-Arginine [cytosol] + Agmatine [periplasm] | several | - | adiC | -
L-arginine transport out via proton antiport (cytoplasm to periplasm) | L-Arginine [cytosol] + H+ [periplasm] -> H+ [cytosol] + L-Arginine [periplasm] | several | - | argO | -
L-arginine transport via ABC system (periplasm) | ATP [cytosol] + H2O [cytosol] + L-Arginine [periplasm] -> ADP [cytosol] + L-Arginine [cytosol] + H+ [cytosol] + Phosphate [cytosol] | several | 3.6.3.21 | (argT and hisM and hisP and hisQ) or (artI and artJ and artM and artP and artQ) | -
Ornithine transport via ABC system (periplasm) | ATP [cytosol] + H2O [cytosol] + Ornithine [periplasm] -> ADP [cytosol] + H+ [cytosol] + Ornithine [cytosol] + Phosphate [cytosol] | several | 3.6.3.21 | argT and hisM and hisP and hisQ | -
Putrescine transport in via proton symport | H+ [periplasm] + Putrescine [periplasm] -> H+ [cytosol] + Putrescine [cytosol] | several | - | puuP or potE | -
Pyridoxamine import | Pyridoxamine [periplasm] -> Pyridoxamine [cytosol] | several | - | - | -
Pyridoxine import | Pyridoxine [periplasm] -> Pyridoxine [cytosol] | several | - | - | -
Pyridoxal import | Pyridoxal [periplasm] -> Pyridoxal [cytosol] | several | - | - | -
Quinate transport (periplasm) | Quinate [periplasm] <-> Quinate [cytosol] | several | - | - | -
D-ribose transport via ABC system (periplasm) | ATP [cytosol] + H2O [cytosol] + D-Ribose [periplasm] -> ADP [cytosol] + H+ [cytosol] + Phosphate [cytosol] + D-Ribose [cytosol] | several | 3.6.3.17 | (yjfF and ytfQ and ytfR and ytfT) or (rbsA and rbsB and rbsC and rbsD) or (alsA and alsB and alsC) | -
L-rhamnose transport via proton symport (periplasm) | H+ [periplasm] + L-Rhamnose [periplasm] -> H+ [cytosol] + L-Rhamnose [cytosol] | several | - | rhaT | -
D-sorbitol transport via PEP:Pyr PTS (periplasm) | Phosphoenolpyruvate [cytosol] + D-Sorbitol [periplasm] -> Pyruvate [cytosol] + D-Sorbitol 6-phosphate [cytosol] | several | - | ptsH and ptsI and srlA and srlB and srlE | -
L-serine reversible transport via proton symport (periplasm) | H+ [periplasm] + L-Serine [periplasm] <-> H+ [cytosol] + L-Serine [cytosol] | several | - | sdaC or tdcC | -
L-serine via sodium symport (periplasm) | Sodium [periplasm] + L-Serine [periplasm] -> Sodium [cytosol] + L-Serine [cytosol] | several | - | sstT | -
Shikimate transport in via proton symport (periplasm) | H+ [periplasm] + Shikimate [periplasm] -> H+ [cytosol] + Shikimate [cytosol] | several | - | shiA | -
Sucrose transport via PEP:Pyr  (periplasm) | Phosphoenolpyruvate [cytosol] + Sucrose [periplasm] -> Pyruvate [cytosol] + Sucrose 6-phosphate [cytosol] | several | - | crr and murP and ptsH and ptsI | -
Sulfoacetate transport via ABC system (periplasm) | ATP [cytosol] + H2O [cytosol] + Sulfoacetate [periplasm] -> ADP [cytosol] + H+ [cytosol] + Phosphate [cytosol] + Sulfoacetate [cytosol] | several | - | ssuA and ssuB and ssuC | -
D-tartrate transport via proton symport (3 H) (periplasm) | 3 H+ [periplasm] + D-tartrate [periplasm] -> 3 H+ [cytosol] + D-tartrate [cytosol] | several | - | dcuB | -
Taurine transport via ABC system (periplasm) | ATP [cytosol] + H2O [cytosol] + Taurine [periplasm] -> ADP [cytosol] + H+ [cytosol] + Phosphate [cytosol] + Taurine [cytosol] | several | 3.6.3.36 | tauA and tauB and tauC | -
Thiol:disulfide reductase (DsbC) | Fused thiol:disulfide interchange protein (reduced) [cytosol] + Protein disulfide isomerase II (oxidized) [periplasm] -> Fused thiol:disulfide interchange protein (oxidized) [cytosol] + Protein disulfide isomerase II (reduced) [periplasm] | several | - | dsbC and dsbD | -
Thiol:disulfide reductase (DsbG) | Fused thiol:disulfide interchange protein (reduced) [cytosol] + Periplasmic disulfide isomerase/thiol-disulphide oxidase (oxidized) [periplasm] -> Fused thiol:disulfide interchange protein (oxidized) [cytosol] + Periplasmic disulfide isomerase/thiol-disulphide oxidase (reduced) [periplasm] | several | - | dsbD and dsbG | -
Thymidine transport in via proton symport (periplasm) | H+ [periplasm] + Thymidine [periplasm] -> H+ [cytosol] + Thymidine [cytosol] | several | - | nupC or nupG | -
Thymidine transport in via proton symport (periplasm) | H+ [periplasm] + Thymidine [periplasm] <-> H+ [cytosol] + Thymidine [cytosol] | several | - | xapB | -
Thiamine transport via ABC system (periplasm) | ATP [cytosol] + H2O [cytosol] + Thiamin [periplasm] -> ADP [cytosol] + H+ [cytosol] + Phosphate [cytosol] + Thiamin [cytosol] | several | - | thiB and thiP and thiQ | -
Thymine transport out via proton antiport (periplasm) | Thymine [cytosol] + H+ [periplasm] -> H+ [cytosol] + Thymine [periplasm] | several | - | - | -
Trehalose transport via PEP:Pyr PTS (periplasm) | Phosphoenolpyruvate [cytosol] + Trehalose [periplasm] -> Pyruvate [cytosol] + Alpha,alpha'-Trehalose 6-phosphate [cytosol] | several | 2.7.1.69 | crr and ptsH and ptsI and treB | -
L-tryptophan reversible transport via proton symport (periplasm) | H+ [periplasm] + L-Tryptophan [periplasm] <-> H+ [cytosol] + L-Tryptophan [cytosol] | several | - | mtr or tnaB or yddG or aroP | -
L-tyrosine reversible transport via proton symport (periplasm) | H+ [periplasm] + L-Tyrosine [periplasm] <-> H+ [cytosol] + L-Tyrosine [cytosol] | several | - | yddG or tyrP or aroP or pheP | -
Uracil transport in via proton symport (periplasm) | H+ [periplasm] + Uracil [periplasm] -> H+ [cytosol] + Uracil [cytosol] | several | - | uraA | -
Uracil transport in via proton symport (periplasm) | H+ [periplasm] + Uracil [periplasm] <-> H+ [cytosol] + Uracil [cytosol] | several | - | rutG | -
Urea transport via facilitate diffusion (periplasm) | Urea [periplasm] <-> Urea [cytosol] | several | - | glpF | -
Uridine transport in via proton symport (periplasm) | H+ [periplasm] + Uridine [periplasm] -> H+ [cytosol] + Uridine [cytosol] | several | - | nupC or nupG | -
Uridine transport in via proton symport (periplasm) | H+ [periplasm] + Uridine [periplasm] <-> H+ [cytosol] + Uridine [cytosol] | several | - | xapB | -
L-valine transport via ABC system (periplasm) | ATP [cytosol] + H2O [cytosol] + L-Valine [periplasm] -> ADP [cytosol] + H+ [cytosol] + Phosphate [cytosol] + L-Valine [cytosol] | several | - | livF and livG and livH and livJ and livM | -
L-valine reversible transport via proton symport (periplasm) | H+ [periplasm] + L-Valine [periplasm] <-> H+ [cytosol] + L-Valine [cytosol] | several | - | brnQ or (ygaH and ygaZ) | -
Xanthine transport in via proton symport (periplasm) | H+ [periplasm] + Xanthine [periplasm] -> H+ [cytosol] + Xanthine [cytosol] | several | - | xanP or xanQ | -
Xanthine reversible transport (periplasm) | Xanthine [periplasm] <-> Xanthine [cytosol] | several | - | - | -
Xanthosine transport via proton symport (periplasm) | H+ [periplasm] + Xanthosine [periplasm] <-> H+ [cytosol] + Xanthosine [cytosol] | several | - | xapB | -
L-xylulose transport in via proton symport (periplasm) | H+ [periplasm] + L-Xylulose [periplasm] -> H+ [cytosol] + L-Xylulose [cytosol] | several | - | yiaM and yiaN and yiaO | -
D-xylose transport via ABC system (periplasm) | ATP [cytosol] + H2O [cytosol] + D-Xylose [periplasm] -> ADP [cytosol] + H+ [cytosol] + Phosphate [cytosol] + D-Xylose [cytosol] | several | - | xylF and xylG and xylH | -
D-xylose transport in via proton symport (periplasm) | H+ [periplasm] + D-Xylose [periplasm] -> H+ [cytosol] + D-Xylose [cytosol] | several | - | xylE | -
L-arabinose transport via ABC system (periplasm) | ATP [cytosol] + H2O [cytosol] + L-Arabinose [periplasm] -> ADP [cytosol] + L-Arabinose [cytosol] + H+ [cytosol] + Phosphate [cytosol] | several | 3.6.3.17 | araF and araG and araH | -
L-arabinose transport via proton symport (periplasm) | L-Arabinose [periplasm] + H+ [periplasm] <-> L-Arabinose [cytosol] + H+ [cytosol] | several | - | araE | -
L-arabinose transport via proton antiport (periplasm) | L-Arabinose [cytosol] + H+ [periplasm] -> H+ [cytosol] + L-Arabinose [periplasm] | several | - | ydeA | -
Lysine/Cadaverine antiporter (periplasm) | 1,5-Diaminopentane [cytosol] + H+ [periplasm] + L-Lysine [periplasm] -> H+ [cytosol] + L-Lysine [cytosol] + 1,5-Diaminopentane [periplasm] | several | - | cadB | -
L-lysine transport out via proton antiport (cytoplasm to periplasm) | L-Lysine [cytosol] + H+ [periplasm] -> H+ [cytosol] + L-Lysine [periplasm] | several | - | argO | -
L-lysine transport via ABC system (periplasm) | ATP [cytosol] + H2O [cytosol] + L-Lysine [periplasm] -> ADP [cytosol] + H+ [cytosol] + L-Lysine [cytosol] + Phosphate [cytosol] | several | 3.6.3.21 | argT and hisM and hisP and hisQ | -
L-lysine transport in via proton symport (periplasm) | H+ [periplasm] + L-Lysine [periplasm] -> H+ [cytosol] + L-Lysine [cytosol] | several | - | lysP | -
Citrate transport out via proton antiport (periplasm) | Citrate [cytosol] + H+ [periplasm] -> H+ [cytosol] + Citrate [periplasm] | several | - | - | -
Citrate transport via succinate antiport (periplasm) | Succinate [cytosol] + Citrate [periplasm] -> Citrate [cytosol] + Succinate [periplasm] | several | - | citT | -
Succinate transport via proton symport (2 H) (periplasm) | 2 H+ [periplasm] + Succinate [periplasm] -> 2 H+ [cytosol] + Succinate [cytosol] | several | - | dctA | -
Succinate:aspartate antiporter (periplasm) | Succinate [cytosol] + L-Aspartate [periplasm] -> L-Aspartate [cytosol] + Succinate [periplasm] | several | - | dcuA or dcuB or dcuC | - Closed in the default model.
Succintate transport via proton symport (3 H) (periplasm) | 3 H+ [periplasm] + Succinate [periplasm] -> 3 H+ [cytosol] + Succinate [cytosol] | several | - | dcuB or dcuA | -
Succinate transport out via proton antiport (periplasm) | Succinate [cytosol] + H+ [periplasm] -> H+ [cytosol] + Succinate [periplasm] | several | - | - | -
Tartrate/succinate antiporter (periplasm) | Succinate [cytosol] + L-tartrate [periplasm] <-> L-tartrate [cytosol] + Succinate [periplasm] | several | - | ttdT | -
Succinate:fumarate antiporter (periplasm) | Succinate [cytosol] + Fumarate [periplasm] -> Fumarate [cytosol] + Succinate [periplasm] | several | - | dcuB or dcuC or dcuA | - Closed in the default model.
Succinate:malate antiporter (periplasm) | Succinate [cytosol] + L-Malate [periplasm] -> L-Malate [cytosol] + Succinate [periplasm] | several | - | dcuA or dcuB or dcuC | - Closed in the default model.
L-malate transport out via proton antiport (periplasm) | L-Malate [cytosol] + H+ [periplasm] -> H+ [cytosol] + L-Malate [periplasm] | several | - | - | -
Malate transport via proton symport (2 H) (periplasm) | 2 H+ [periplasm] + L-Malate [periplasm] -> 2 H+ [cytosol] + L-Malate [cytosol] | several | - | dctA | -
Malate transport via proton symport (3 H) (periplasm) | 3 H+ [periplasm] + L-Malate [periplasm] -> 3 H+ [cytosol] + L-Malate [cytosol] | several | - | dcuB or dcuA | -
Succinate:D-tartrate antiporter (periplasm) | Succinate [cytosol] + D-tartrate [periplasm] -> D-tartrate [cytosol] + Succinate [periplasm] | several | - | dcuB | - Closed in the default model.
D-carnitine transport via ABC system (periplasm) | ATP [cytosol] + H2O [cytosol] + D-Carnitine [periplasm] -> ADP [cytosol] + D-Carnitine [cytosol] + H+ [cytosol] + Phosphate [cytosol] | several | - | proV and proW and proX | -
D-carnitine outward transport (H+ antiport) | D-Carnitine [periplasm] + H+ [periplasm] <-> D-Carnitine [cytosol] + H+ [cytosol] | several | - | proP | -
L-carnitine/D-carnitine antiporter (periplasm) | D-Carnitine [cytosol] + L-Carnitine [periplasm] -> L-Carnitine [cytosol] + D-Carnitine [periplasm] | several | - | caiT | -
L-cysteine export via ABC system (cytoplasm to periplasm) | ATP [cytosol] + L-Cysteine [cytosol] + H2O [cytosol] -> ADP [cytosol] + H+ [cytosol] + Phosphate [cytosol] + L-Cysteine [periplasm] | several | 3.6.3.21 | cydC and cydD | -
L-cysteine uptake via ABC system (periplasm) | ATP [cytosol] + H2O [cytosol] + L-Cysteine [periplasm] -> ADP [cytosol] + L-Cysteine [cytosol] + H+ [cytosol] + Phosphate [cytosol] | several | 3.6.3.21 | - | -
L-cysteine export via facilitated transport | L-Cysteine [cytosol] -> L-Cysteine [periplasm] | several | - | eamB or eamA | -
Formate transport via proton symport (uptake only, periplasm) | Formate [periplasm] + H+ [periplasm] -> Formate [cytosol] + H+ [cytosol] | several | - | focA or focB | -
Formate transport via diffusion (cytoplasm to periplasm) | Formate [cytosol] -> Formate [periplasm] | several | - | focA or focB | -
Glutathione export via ABC system (cytoplasm to periplasm) | ATP [cytosol] + Reduced glutathione [cytosol] + H2O [cytosol] -> ADP [cytosol] + H+ [cytosol] + Phosphate [cytosol] + Reduced glutathione [periplasm] | several | - | cydC and cydD | -
Reduced glutathione via ABC system (periplasm) | ATP [cytosol] + H2O [cytosol] + Reduced glutathione [periplasm] -> ADP [cytosol] + Reduced glutathione [cytosol] + H+ [cytosol] + Phosphate [cytosol] | several | - | gsiA and gsiB and gsiC and gsiD | -
Indole transport via proton symport, irreversible (periplasm) | H+ [cytosol] + Indole [cytosol] -> H+ [periplasm] + Indole [periplasm] | several | - | (acrE and acrF) and tolC | -
Indole transport via proton symport, reversible (periplasm) | H+ [periplasm] + Indole [periplasm] <-> H+ [cytosol] + Indole [cytosol] | several | - | mtr | -
Lactose transport via proton aniport (periplasm) | Lactose [cytosol] + H+ [periplasm] -> H+ [cytosol] + Lactose [periplasm] | several | - | setB or setA or ydeA | -
Lactose transport via proton symport (periplasm) | H+ [periplasm] + Lactose [periplasm] <-> H+ [cytosol] + Lactose [cytosol] | several | - | lacY | -
Melibiose transport in via symport (periplasm) | H+ [periplasm] + Melibiose [periplasm] -> H+ [cytosol] + Melibiose [cytosol] | several | - | melB | -
Melibiose transport in via antiport (periplasm) | Melibiose [cytosol] + H+ [periplasm] -> H+ [cytosol] + Melibiose [periplasm] | several | - | ydeA | -
Spermidine transport via ABC system (periplasm) | ATP [cytosol] + H2O [cytosol] + Spermidine [periplasm] -> ADP [cytosol] + H+ [cytosol] + Phosphate [cytosol] + Spermidine [cytosol] | several | 3.6.3.31 | (potA and potB and potC and potD) or (ydcS and ydcT and ydcU and ydcV) | -
Spermidine transport out via proton antiport (periplasm) | Spermidine [cytosol] + H+ [periplasm] -> H+ [cytosol] + Spermidine [periplasm] | several | - | mdtI and mdtJ | -
L-threonine transport via ABC system (periplasm) | ATP [cytosol] + H2O [cytosol] + L-Threonine [periplasm] -> ADP [cytosol] + H+ [cytosol] + Phosphate [cytosol] + L-Threonine [cytosol] | several | - | livF and livG and livH and livJ and livM | -
L-threonine efflux transport via proton antiport (periplasm) | L-Threonine [cytosol] + H+ [periplasm] -> H+ [cytosol] + L-Threonine [periplasm] | several | - | rhtA or rhtC | -
L-threonine reversible transport via proton symport (periplasm) | H+ [periplasm] + L-Threonine [periplasm] <-> H+ [cytosol] + L-Threonine [cytosol] | several | - | tdcC | -
L-threonine  via sodium symport (periplasm) | Sodium [periplasm] + L-Threonine [periplasm] -> Sodium [cytosol] + L-Threonine [cytosol] | several | - | sstT | -